Results_151006_Anaerobic_0.25_iMM904_NADcorrected_1127_FTHFLm_g_m_n_c (tlawrence3/Tasmanian-Devil): Transport, Endoplasmic Reticular
Organism: Saccharomyces cerevisiae S288C
8 reactions.
The model file names no subsystems; reactions are grouped by the subsystem or pathway that their identifiers have in BiGG, VMH, KEGG or MetaCyc, so a group may be only a fragment of its pathway.

- 6 phospho D glucono 1 5 lactone [cytosol] <-> 6 phospho D glucono 1 5 lactone [endoplasmic reticulum]. 6 phospho D glucono 1 5 lactone endoplasmic reticular transport via diffusion, no gene assigned.
- Dolichol_phosphate [cytosol] <-> Dolichol_phosphate [endoplasmic reticulum]. Dolichol phosphate endoplasmic reticular transport via proton symport, no gene assigned.
- Ergosterol [endoplasmic reticulum] <-> Ergosterol [cytosol]. Ergosterol endoplasmic reticular transport, no gene assigned.
- Ergosta 5 7 22 24 28 tetraen 3beta ol [cytosol] <-> Ergosta 5 7 22 24 28 tetraen 3beta ol [endoplasmic reticulum]. Ergosta 5 6 22 24  28  tetraen 3beta ol endoplamic reticular transport, no gene assigned.
- D Glucose 6 phosphate [cytosol] <-> D Glucose 6 phosphate [endoplasmic reticulum]. Glucose 6 phosphate endoplasmic reticular transport via diffusion, no gene assigned.
- Mannan [cytosol] <-> Mannan [endoplasmic reticulum]. Mannan endoplasmic reticulum transport via diffusion, no gene assigned.
- S Squalene 2 3 epoxide [endoplasmic reticulum] <-> S Squalene 2 3 epoxide [cytosol]. Squalene 2 3 epoxide endoplamic reticular transport, no gene assigned.
- Squalene [cytosol] <-> Squalene [endoplasmic reticulum]. Squalene endoplamic reticular transport, no gene assigned.